Glycine, serine and threonine metabolism - Paenibacillus sp. CAA11
KEGG pathway pacl00260
Organism: Paenibacillus sp. CAA11 (Prokaryotes > Bacteria > Bacilli > Paenibacillus)
The steps and any description are KEGG's general ones. This genome's genes are matched to them by orthology.
Only part of this genome's gene assignments is listed here.
Class: Metabolism > Amino acid metabolism

Serine is derived from 3-phospho-D-glycerate, an intermediate of glycolysis, and glycine is derived from serine. Threonine is an essential amino acid, which animals cannot synthesize. In bacteria and plants, threonine is derived from aspartate.

## Glycine cleavage system (module M00621, partly present)
(1) Glycine + Lipoylprotein => [Protein]-S8-aminomethyldihydrolipoyllysine + CO2. Reaction R03425.
(2) [Protein]-S8-aminomethyldihydrolipoyllysine + Tetrahydrofolate <=> Dihydrolipoylprotein + 5,10-Methylenetetrahydrofolate + Ammonia (R04125, EC 2.1.2.10). Catalysed by glycine cleavage system T protein (aminomethyltransferase): gcvT (DCC85_12510).
(3) Dihydrolipoylprotein => Lipoylprotein. Dihydrolipoylprotein + NAD+ <=> Lipoylprotein + NADH + H+ (R03815, EC 1.8.1.4). Catalysed by dihydrolipoyl dehydrogenase: lpdA (DCC85_11850), lpdA (DCC85_13170).
(4) From the substrate of step 2: Glycine + Tetrahydrofolate => Ammonia + 5,10-Methylenetetrahydrofolate. Glycine + Tetrahydrofolate + NAD+ <=> 5,10-Methylenetetrahydrofolate + Ammonia + CO2 + NADH + H+ (R01221, EC 1.4.1.27). Catalysed by dihydrolipoyl dehydrogenase: lpdA; glycine cleavage system T protein (aminomethyltransferase): gcvT; glycine cleavage system H protein: gcvH (DCC85_12505).

## Further reactions
L-Homoserine => O-Phospho-L-homoserine. ATP + L-Homoserine <=> ADP + O-Phospho-L-homoserine (R01771, EC 2.7.1.39). Catalysed by homoserine kinase: DCC85_16950.
Glycine <=> L-Serine. 5,10-Methylenetetrahydrofolate + Glycine + H2O <=> Tetrahydrofolate + L-Serine (R00945, EC 2.1.2.1). Catalysed by glycine hydroxymethyltransferase: DCC85_20350.
L-Serine => Pyruvate. L-Serine <=> Pyruvate + Ammonia (R00220, EC 4.3.1.17). Catalysed by L-serine dehydratase: sdaAB (DCC85_07015), sdaAA (DCC85_07020), sdaAB (DCC85_16015), sdaAA (DCC85_16020).
3-Phospho-D-glycerate <=> 3-Phosphonooxypyruvate. 3-Phospho-D-glycerate + NAD+ <=> 3-Phosphonooxypyruvate + NADH + H+ (R01513, EC 1.1.1.95). Catalysed by D-3-phosphoglycerate dehydrogenase / 2-oxoglutarate reductase: DCC85_12950.
L-Cystathionine <=> L-Cysteine. L-Cystathionine + H2O <=> L-Cysteine + Ammonia + 2-Oxobutanoate (R01001, EC 4.4.1.1). Catalysed by cystathionine gamma-lyase / homocysteine desulfhydrase: DCC85_10010.
L-Serine => Phosphatidylserine. CDP-diacylglycerol + L-Serine <=> CMP + Phosphatidylserine (R01800, EC 2.7.8.8). Catalysed by CDP-diacylglycerol---serine O-phosphatidyltransferase: pssA (DCC85_19670).
D-Glycerate => 2-Phospho-D-glycerate. D-Glycerate + ATP <=> 2-Phospho-D-glycerate + ADP (R08572, EC 2.7.1.165). Catalysed by glycerate 2-kinase: DCC85_21490.
2-Phospho-D-glycerate <=> 3-Phospho-D-glycerate (R01518, EC 5.4.2.12). Catalysed by 2,3-bisphosphoglycerate-independent phosphoglycerate mutase: DCC85_00975.
